EMBL GEMs Cupriavidus metallidurans CH34: genome-scale metabolic model of Cupriavidus metallidurans CH34
Built automatically with CarveMe from the RefSeq genome (Machado et al. 2018, PMID 30192979).

The model has 1988 reactions, 1371 metabolites and 1139 genes. Metabolites by compartment: cytosol 944, periplasm 255, extracellular space 172.
The model file names no subsystems; reactions are grouped by the subsystem or pathway that their identifiers have in BiGG, VMH, KEGG or MetaCyc, so a group may be only a fragment of its pathway.

Subsystems (reactions, genes):
- Glycerophospholipid metabolism: 194, 29
- Transport, Inner Membrane: 183, 117
- Exchange and demand reactions: 173, 0
- Cofactor and Prosthetic Group Biosynthesis: 140, 132
- Cell Envelope Biosynthesis: 115, 50
- Transport, Outer Membrane Porin: 95, 4
- Nucleotide Salvage Pathway: 94, 76
- Alternate Carbon Metabolism: 91, 93
- Transport: 72, 85
- Membrane Lipid Metabolism: 54, 43
- Lipopolysaccharide Biosynthesis / Recycling: 42, 35
- Inorganic Ion Transport and Metabolism: 42, 36
- Arginine and proline metabolism: 38, 46
- Transport, extracellular: 32, 18
- Murein Recycling: 31, 21
- Oxidative Phosphorylation: 31, 48
- Transport, Outer Membrane: 27, 9
- PHAs Metabolism: 24, 2
- Purine and Pyrimidine Biosynthesis: 23, 24
- Reactions with no subsystem: 22, 20
- Glycolysis / Gluconeogenesis: 19, 24
- Tyrosine, Tryptophan, and Phenylalanine Metabolism: 19, 27
- Valine, leucine, and isoleucine metabolism: 18, 27
- Lysine metabolism: 17, 9
- Aromatic Compounds Degradation, B Ketoadipate pathway: 17, 21
- Aromatic Compounds Degradation, Toluene Pathway: 17, 9
- Methionine Metabolism: 16, 17
- Histidine metabolism: 15, 21
- Citric Acid Cycle: 14, 22
- Folate Metabolism: 13, 15
- Threonine and Lysine Metabolism: 13, 24
- Pentose phosphate pathway: 13, 12
- Pyruvate metabolism: 11, 14
- Amino acids and related molecules: 11, 6
- Cysteine Metabolism: 11, 18
- Murein Biosynthesis: 11, 9
- Nitrogen metabolism: 10, 10
- Alanine and Aspartate Metabolism: 8, 15
- Carbohydrates and related molecules: 8, 5
- Energy Metabolism: 7, 6
- Phosphate and sulfur: 7, 1
- Glycine and Serine Metabolism: 7, 12
- Lipids: 6, 6
- Vitamins and Cofactor Biosynthesis: 6, 4
- Glutamate metabolism: 6, 10
- Anaplerotic Reactions: 6, 9
- Tyrosine metabolism: 5, 6
- Aromatic Compound degradation: 5, 2
- Putative Transporters: 5, 3
- Valine, leucine and isoleucine degradation: 5, 5
- NAD Metabolism: 5, 3
- Sulfur metabolism: 4, 4
- Methylglyoxal Metabolism: 4, 7
- 4 hydroxyphenylacetate catabolism: 4, 3
- Glycine, serine, alanine, and threonine metabolism: 4, 4
- Glycolysis: 3, 4
- Aromatic Acid Breakdown: 3, 3
- Fatty Acid Degradation: 3, 7
- Propanoate metabolism: 3, 5
- Butanoate metabolism: 3, 5
- Lysine biosynthesis: 3, 2
- TCA cycle: 3, 7
- Membrane bioenergetics: 3, 1
- Pyrimidine metabolism: 3, 3
- Fatty acid activation: 3, 5
- Fructose and mannose metabolism: 3, 4
- Glyoxylate Metabolism: 3, 3
- Mannan Metabolism: 3, 1
- Nucleotides and nucleic acids: 2, 2
- Purine synthesis: 2, 1
- Glycerolipid metabolism: 2, 3
- Redox Metabolism: 2, 3
- Alanine, aspartate and glutamate metabolism: 2, 2
- Glycine, serine and threonine metabolism: 2, 2
- Alternate Carbon and Nitrogen source, Amines and Polyamines Metabolism: 2, 2
- Other Amino Acid Metabolism: 2, 5
- Transport, ABC system: 2, 9
- Nucleotide Metabolism: 2, 2
- cyanophycin metabolism: 2, 1
- Purine metabolism: 2, 1
- Secondary transporters: 2, 1
- Folate biosynthesis: 2, 1
- Pyrimidine catabolism: 2, 1
- Riboflavin metabolism: 2, 4
- Photosynthesis: 2, 1
- Central Metabolism: 2, 3
- Glyoxylate and dicarboxylate metabolism: 2, 6
- Calvin cycle/Pentose phosphate pathway: 2, 1
- Glutathione metabolism: 2, 4
- Biomass and maintenance functions: 2, 3
- Gluconeogenesis: 2, 2
- Respiration: 2, 2
- Benzoate degradation: 1, 2
- Aminosugars metabolism: 1, 0
- Coenzymes and prosthetic groups: 1, 0
- Purine metabolism (De novo): 1, 2
- Stickland Reaction: 1, 1
- Ubiquinone Biosynthesis: 1, 1
- UTP/CTP de novo Synthesis: 1, 0
- Tetrahydrobiopterin: 1, 1
- Methane metabolism: 1, 8
- Galactose metabolism: 1, 0
- Membrane Metabolism: 1, 0
- Terpenoid backbone biosynthesis: 1, 2
- Starch and sucrose metabolism: 1, 0
- Polyprenyl Metabolism: 1, 1
- 1 2 Propanediol Catabolism: 1, 1
- Inositol Metabolism: 1, 1
- Respiratory chain: 1, 1
- Channel-type facilitator: 1, 1
- Other: 1, 0
- Amino Acid Metabolism: 1, 2
- Homogentisate Pathway: 1, 1
- Fatty Acid Metabolism: 1, 1
- Vitamin B6 metabolism: 1, 1
- Carbon fixation: 1, 2
- Nucleotides: 1, 2
- PEP-dependent transporter: 1, 0
- Oxidoreduction of electron transfer metabolites: 1, 1
- SUCC transport: 1, 1
- Cofactor and Prosthetic Group Metabolism: 1, 3
- Tryptophan metabolism: 1, 5
- UREA CYCLE: 1, 7

Biomass reaction Biomass reaction: 0.000215957 10-Formyltetrahydrofolate + 0.497466 L-Alanine + 0.000215957 S-Adenosyl-L-methionine + 0.286451 L-Arginine + 0.233442 L-Asparagine + 0.233442 L-Aspartate + 52.4155 ATP + 0.00504062 Calcium + 0.00504062 Chloride + 0.000557809 Coenzyme A + 9.68419e-05 Co2+ + 0.129292 CTP + 0.000686609 Cu2+ + 0.0886878 L-Cysteine + 0.0253397 DATP + 0.0261638 DCTP + 0.0261638 DGTP + 0.0253397 DTTP + 0.000215957 Flavin adenine dinucleotide oxidized + 0.00650293 Fe2+ + 0.00756142 Fe3+ + 0.254849 L-Glutamine + 0.254849 L-Glutamate + 0.59329 Glycine + 0.208303 GTP + 47.0666 H2O + 0.0917461 L-Histidine + 0.281354 L-Isoleucine + 0.189029 Potassium + 0.436303 L-Leucine + 0.332324 L-Lysine + 0.148832 L-Methionine + 0.00840103 Magnesium + 0.000215957 5,10-Methylenetetrahydrofolate + 0.000669178 Mn2+ + 9.68419e-05 Menaquinol 8 + 0.00177318 Nicotinamide adenine dinucleotide + 0.000432883 Nicotinamide adenine dinucleotide phosphate + 0.179414 L-Phenylalanine + 0.214074 L-Proline + 0.000215957 Pyridoxal 5'-phosphate + 0.000215957 Riboflavin + 0.208977 L-Serine + 0.004201 Sulfate + 0.000215957 5,6,7,8-Tetrahydrofolate + 0.000215957 Thiamine diphosphate + 0.245675 L-Threonine + 0.0550478 L-Tryptophan + 0.133541 L-Tyrosine + 0.0968419 Undecaprenyl-diphospho-N-acetylmuramoyl-(N-acetylglucosamine)-L-ala-D-glu-meso-2,6-diaminopimeloyl-D-ala-D-ala + 0.139553 UTP + 0.409798 L-Valine + 0.000330231 Zinc => 52.2462 ADP + 52.2462 H+ + 52.242 Phosphate + 0.749462 Diphosphate